Lysine degradation in Escherichia coli 83972
Subsystem of Escherichia_16 (cgj-tang/MAMBO_MCMC_run), a genome-scale metabolic model of Escherichia coli 83972. It holds 11 reactions and 10 genes.
The model file names no subsystems; reactions are grouped by the subsystem or pathway that their identifiers have in BiGG, VMH, KEGG or MetaCyc, so a group may be only a fragment of its pathway.

- L-3-Aminobutyryl-CoA <=> NH3 + H+ + Crotonyl-CoA in the cytosol_0. L-3-Aminobutyryl-CoA ammonia-lyase (EC 4.3.1.14), encoded by fig|525281.3.peg.4161.
- NADH + H+ + Crotonyl-CoA => NAD + Butyryl-CoA in the cytosol_0. Butanoyl-CoA:(acceptor) 2,3-oxidoreductase (EC 1.3.1.44, 1.3.8.1), encoded by fig|525281.3.peg.2661.
- 2-Oxo-6-aminocaproate => H2O + H+ + delta1-Piperideine-2-carboxylate in the cytosol_0. 6-Amino-2-oxohexanoate cyclation, encoded by unknown gene.
- S-Adenosyl-L-methionine + Protein lysine <=> S-Adenosyl-homocysteine + H+ + Protein N6-methyl-L-lysine in the cytosol_0. rxn06515 (EC 2.1.1.43, 2.1.1.59, 2.1.1.60), encoded by fig|525281.3.peg.4040.
- S-Adenosyl-L-methionine + Protein N6,N6-dimethyl-L-lysine <=> S-Adenosyl-homocysteine + Protein N6,N6,N6-trimethyl-L-lysine in the cytosol_0. S-Adenosyl-L-methionine:cytochrome-c-L-lysine N6-methyltransferase (EC 2.1.1.43, 2.1.1.59, 2.1.1.60), encoded by fig|525281.3.peg.4040.
- S-Adenosyl-L-methionine + Protein N6-methyl-L-lysine <=> S-Adenosyl-homocysteine + H+ + Protein N6,N6-dimethyl-L-lysine in the cytosol_0. S-Adenosyl-L-methionine:cytochrome-c-L-lysine N6-methyltransferase (EC 2.1.1.43, 2.1.1.59, 2.1.1.60), encoded by fig|525281.3.peg.4040.
- H2O + NADP + Lysopine <=> NADPH + Pyruvate + L-Lysine + H+ in the cytosol_0. N2 D 1 carboxylethyl L lysine NADP oxidoreductase L lysine forming (EC 1.5.1.16), encoded by fig|525281.3.peg.2526.
- L-Lysine + H+ => CO2 + Cadaverine in the cytosol_0. L lysine carboxy lyase cadaverine forming (EC 4.1.1.18), encoded by (fig|525281.3.peg.1736) or (fig|525281.3.peg.1076).
- L-Lysine <=> L-beta-Lysine in the cytosol_0. L-Lysine 2,3-aminomutase (EC 5.4.3.2), encoded by fig|525281.3.peg.1721.
- L-Lysine <=> D-Lysine in the cytosol_0. lysine racemase (EC 5.1.1.5, 5.1.1.9), encoded by (fig|525281.3.peg.4813) or (fig|525281.3.peg.4149).
- D-Lysine <=> 2,5-Diaminohexanoate in the cytosol_0. D-2,6-Diaminohexanoic acid 5,6-aminomutase (EC 5.4.3.4), encoded by fig|525281.3.peg.1107.